AGORA 1.03 Bacillus licheniformis ATCC 14580: Aminosugar metabolism
Organism: Bacillus licheniformis ATCC 14580
12 reactions and 18 genes.

- N,N-diacetylchitobiose + H2O ⇌ 2 N-acetyl-D-glucosamine in the cytosol. Hexosaminidase (EC 3.2.1.52), encoded by g.649.peg.601.
- N-acetyl-D-glucosamine + ATP → N-acetyl-D-glucosamine 6-phosphate(2-) + ADP + H+ in the cytosol. N-Acetylglucosamine Kinase (EC 2.7.1.59), no gene assigned.
- N-acetyl-D-glucosamine 6-phosphate(2-) ⇌ N-Acetyl-D-glucosamine 1-phosphate in the cytosol. Phosphoacetylglucosamine Mutase (EC 5.4.2.3), encoded by g.649.peg.1314.
- N-Acetyl-D-glucosamine 1-phosphate + H+ + UTP → Diphosphate + UDP-N-acetyl-alpha-D-glucosamine(2-) in the cytosol. UDP-N-Acetylglucosamine Diphosphorylase (EC 2.7.7.23), encoded by 279010.5.peg.1344.
- UDP-N-acetyl-alpha-D-glucosamine(2-) ⇌ UDP-N-acetyl-D-mannosamine in the cytosol. UDP-N-acetylglucosamine 2-epimerase (EC 5.1.3.14), encoded by g.649.peg.3958.
- UDP-N-acetyl-D-mannosamine + Undecaprenyl diphospho N-acetyl-glucosamine ⇌ N-Acetyl-beta-D-mannosaminyl-1,4-N-acetyl-D- glucosaminyldiphosphoundecaprenol + H+ + UDP in the cytosol. beta-1,4-N-acetylmannosaminyltransferase, encoded by g.649.peg.3267.
- H2O + UDP-N-acetyl-alpha-D-glucosamine(2-) ⇌ N-acetyl-D-mannosamine + H+ + UDP in the cytosol. UDP-N-acetyl-D-glucosamine 2-epimerase (Hydrolysis) (EC 3.2.1.183, 5.1.3.14, 5.1.3.7), encoded by g.649.peg.3958.
- UDP-N-acetyl-alpha-D-glucosamine(2-) ⇌ UDP-N-acetyl-D-galactosamine(2-) in the cytosol. UDP-N-Acetylglucosamine 4-Epimerase (EC 5.1.3.2, 5.1.3.7), encoded by g.649.peg.2421 or g.649.peg.3195 or g.649.peg.3523 or g.649.peg.3134 or g.649.peg.3296 or g.649.peg.4185 or g.649.peg.351.
- Phosphoenolpyruvate + UDP-N-acetyl-alpha-D-glucosamine(2-) ⇌ phosphate + UDP-N-acetyl-3-O-(1-carboxyvinyl)-D-glucosamine in the cytosol. UDP-N-acetylglucosamine 1-carboxyvinyltransferase (EC 2.5.1.7), encoded by g.649.peg.3278 or g.649.peg.3467.
- N-acetyl-D-glucosamine 6-phosphate(2-) + H2O → acetate + D-Glucosamine 6-phosphate in the cytosol. N-Acetylglucosamine-6-Phosphate Deacetylase (EC 3.5.1.25), encoded by g.649.peg.3107.
- D-Glucosamine 6-phosphate + H2O → D-Fructose 6-phosphate + Ammonium in the cytosol. Glucosamine-6-Phosphate Deaminase (EC 3.5.99.6), encoded by g.649.peg.3547 or g.649.peg.4124.
- D-Fructose 6-phosphate + L-glutamine → D-Glucosamine 6-phosphate + L-glutamate(1-) in the cytosol. Glutamine-Fructose-6-Phosphate Transaminase (EC 2.6.1.16), encoded by 279010.5.peg.1782.

Genes: g.649.peg.1314, g.649.peg.3107, g.649.peg.601, g.649.peg.3547, g.649.peg.4124, 279010.5.peg.1782, g.649.peg.3267, g.649.peg.3958, g.649.peg.2421, g.649.peg.3195, g.649.peg.3523, g.649.peg.3134, g.649.peg.3296, g.649.peg.4185, g.649.peg.351, g.649.peg.3278, g.649.peg.3467, 279010.5.peg.1344